iJNP4SB_ME_simplified (SBGlab/PET2PHA): genome-scale metabolic model of Pseudomonas putida KT2440
File iJNP4SB_ME_simplified.xml in the GitHub repository SBGlab/PET2PHA.

The model has 2859 reactions, 2112 metabolites and 1412 genes. Metabolites by compartment: cytosol 1311, periplasm 457, extracellular space 344.
The model file names no subsystems; reactions are grouped by the subsystem or pathway that their identifiers have in BiGG, VMH, KEGG or MetaCyc, so a group may be only a fragment of its pathway.

Subsystems (reactions, genes):
- Transport, Inner Membrane: 258, 201
- Exchange and demand reactions: 212, 0
- Exchange/demand reaction: 165, 0
- Cofactor and Prosthetic Group Biosynthesis: 156, 148
- Transport, Outer Membrane: 153, 36
- PHAs Metabolism: 150, 11
- Glycerophospholipid metabolism: 144, 22
- Transport, Outer Membrane Porin: 136, 15
- Fatty Acid Metabolism: 133, 12
- Cell Envelope Biosynthesis: 103, 42
- Nucleotide Salvage Pathway: 93, 49
- Reactions with no subsystem: 80, 64
- Inorganic Ion Transport and Metabolism: 74, 94
- Alternate Carbon Metabolism: 55, 77
- Transport, ABC system: 52, 68
- Arginine and proline metabolism: 38, 49
- Iron uptake and metabolism: 38, 33
- Transport: 35, 40
- Membrane Lipid Metabolism: 33, 22
- Murein Recycling: 32, 14
- Alginate biosynthesis: 32, 12
- Alternate Carbon and Nitrogen source, Amines and Polyamines Metabolism: 28, 41
- Aromatic Compounds Degradation, Toluene Pathway: 25, 16
- Aromatic Compounds Degradation, B Ketoadipate pathway: 23, 28
- Purine and Pyrimidine Biosynthesis: 22, 20
- Valine, leucine, and isoleucine metabolism: 21, 18
- tRNA charging: 21, 22
- Transport, solvent extrusion: 21, 17
- Lysine metabolism: 20, 16
- Oxidative Phosphorylation: 19, 67
- Tyrosine, Tryptophan, and Phenylalanine Metabolism: 18, 20
- Alternate Carbon and Nitrogen source, Dipeptide Metabolism: 16, 5
- Methionine Metabolism: 16, 16
- Threonine and Lysine Metabolism: 16, 20
- Histidine metabolism: 15, 17
- Murein Biosynthesis: 15, 8
- Cell Envelope Biosynthesis, LPS Biosynthesis: 14, 7
- Heavy Metal Tolerance: 13, 12
- Glycolysis / Gluconeogenesis: 13, 18
- Alternate Carbon and Nitrogen source, D Amino acids Metabolism: 12, 5
- Pentose phosphate pathway: 12, 13
- Xenobiotic tolerance: 11, 12
- Cell Envelope Biosynthesis, Lipid A Biosynthesis: 11, 9
- Valine, leucine and isoleucine degradation: 10, 7
- Cysteine Metabolism: 10, 16
- Nitrogen metabolism: 10, 8
- Folate Metabolism: 10, 21
- Cell Envelope Biosynthesis, O antigen Biosynthesis: 10, 13
- Citric Acid Cycle: 9, 17
- Lipopolysaccharide Biosynthesis / Recycling: 9, 8
- Alanine and Aspartate Metabolism: 9, 14
- Cofactor and Prosthetic Group Biosynthesis, Queuosine biosynthesis: 9, 3
- Sulfur metabolism: 8, 10
- Fatty acid biosynthesis: 8, 2
- Transport, periplasmatic: 7, 11
- Anaplerotic Reactions: 7, 8
- Cofactor and Prosthetic Group Biosynthesis,  Pyrroloquinoline quinone biosynthesis: 6, 4
- Aromatic Compounds Degradation, Nicotinic acid pathway: 6, 7
- Pyruvate metabolism: 6, 8
- Porphyrin and chlorophyll metabolism: 6, 6
- Starch and sucrose metabolism: 6, 4
- Glycine and Serine Metabolism: 6, 11
- Tyrosine metabolism: 5, 5
- Alternate Carbon, Ascorbate and Aldarate Metabolism: 5, 5
- Aromatic Compounds Degradation, Phenylacetyl CoA Catabolom: 5, 7
- Pyrimidine catabolism: 5, 5
- Glutamate metabolism: 5, 8
- Butanoate metabolism: 4, 4
- Alternate Carbon and Nitrogen source, Ectoine Metabolism: 4, 6
- Selenoamino acid metabolism: 4, 4
- Phosphonate and phosphinate metabolism: 4, 3
- Phenylalanine, tyrosine and tryptophan biosynthesis: 4, 5
- Fatty acid synthesis: 4, 2
- Aromatic Compounds Degradation, Gallic acid Metabolism: 4, 4
- Glyoxylate Metabolism: 4, 4
- Lipopolysaccharide/O-antigen Biosynthesis: 4, 5
- Alternate Carbon and Nitrogen source, Hydroxy proline metabolism: 3, 3
- Glycolysis: 3, 5
- Methylglyoxal Metabolism: 3, 2
- Glycine, serine and threonine metabolism: 3, 2
- Alternate Carbon: 3, 2
- Vitamins and Cofactor Biosynthesis: 3, 3
- TCA cycle: 3, 5
- Tryptophan metabolism: 3, 4
- Alternate Carbon and Nitrogen source, Nucleotide Metabolism: 3, 4
- Cell Envelope Biosynthesis, Cellulose Metabolism: 3, 5
- Cofactor and Prosthetic Group Biosynthesis, Porphyrin and Chlorophyll Metabolism: 3, 3
- Aromatic Compound degradation: 3, 3
- Amino Acid Metabolism: 3, 3
- Glycine, serine, alanine, and threonine metabolism: 3, 4
- Cofactor and Prosthetic Group Biosynthesis, FeS clusters metabolism: 3, 5
- Propanoate metabolism: 2, 2
- Other Amino Acid Metabolism: 2, 2
- beta-Alanine metabolism: 2, 3
- Biomass and maintenance functions: 2, 1
- ROS Detoxification: 2, 4
- Glutathione metabolism: 2, 5
- Cofactor biosynthesis: Vitamin B12: 2, 2
- Gluconeogenesis: 2, 2
- Respiration: 2, 1
- Inorganic polyphosphates metabolism: 2, 1
- Benzoate degradation: 1, 2
- Cofactor and Prosthetic Group Biosynthesis, Thiamine Metabolism: 1, 0
- Methionine and cysteine metabolism: 1, 1
- Redox Metabolism: 1, 2
- Biotin metabolism: 1, 1
- Sulfite metabolism: 1, 3
- Pyrimidine metabolism: 1, 1
- Folate biosynthesis: 1, 1
- Formaldehyde Metabolism: 1, 1
- Methane metabolism: 1, 8
- Glycogen and sucrose metabolism: 1, 1
- Glycerolipid metabolism: 1, 2
- Glyoxylate and dicarboxylate metabolism: 1, 3
- Thiamine metabolism: 1, 1
- Purine metabolism: 1, 1
- Fatty acid oxidation: 1, 1
- Terpenoid backbone biosynthesis: 1, 1
- Heme Degradation: 1, 2
- Amino acids and related molecules: 1, 1
- Nucleotide Metabolism: 1, 1
- Inositol Metabolism: 1, 1
- Central Metabolism: 1, 2
- Aromatic Compounds Degradation, Homogentisate pathway: 1, 2
- Purine synthesis: 1, 1
- Nucleotides: 1, 2
- Cofactor and Prosthetic Group Metabolism: 1, 4
- UREA CYCLE: 1, 8

Biomass reaction Biomass P putida KT2440 aa DNA RNA ATP murein FA ions: 46.9189 ATP [cytosol] + 41.3974 H2O [cytosol] + 0.000335 Nicotinamide adenine dinucleotide phosphate reduced [cytosol] + 0.000111 Nicotinamide adenine dinucleotide phosphate [cytosol] + 0.26328 L_Proline [cytosol] + 0.010567 Ammonium [cytosol] + 0.006476 Phosphatidylglycerol dihexadecanoyl n C160 [cytosol] + 0.035135 Phosphatidylglycerol dihexadec 9 enoyl n C161 [cytosol] + 0.011714 phosphatidylethanolamine dihexadecanoyl n C160 [cytosol] + 0.063559 phosphatidylethanolamine dihexadec 9enoyl n C161 [cytosol] + 0.59827 L_Alanine [cytosol] + 0.000167 Coenzyme_A [cytosol] + 0.001786 Nicotinamide adenine dinucleotide [cytosol] + 4.4e-05 Nicotinamide adenine dinucleotide reduced [cytosol] + 9.8e-05 Succinyl_CoA [cytosol] + 0.000279 Acetyl_CoA [cytosol] + 0.30181 L_Glutamate [cytosol] + 0.2107 GTP [cytosol] + 3.1e-05 Malonyl_CoA [cytosol] + 0.000223 Flavin adenine dinucleotide oxidized [cytosol] + 0.003522 Sodium [cytosol] + 0.000223 S Adenosyl L methionine [cytosol] + 0.000223 chorismate [cytosol] + 0.25151 L_Glutamine [cytosol] + 0.28469 L_Aspartate [cytosol] + 0.03327 Putrescine [cytosol] + 0.000223 10_Formyltetrahydrofolate [cytosol] + 0.000223 5 6 7 8 Tetrahydrofolate [cytosol] + 0.43131 Glycine [cytosol] + 0.12629 L_Histidine [cytosol] + 0.62877 L_Leucine [cytosol] + 0.25632 L_Threonine [cytosol] + 0.077592 L_Tryptophan [cytosol] + 0.055652 L_Cysteine [cytosol] + 0.12201 L_Methionine [cytosol] + 0.19104 L_Phenylalanine [cytosol] + 0.30127 L_Serine [cytosol] + 0.00634 Fe2 [cytosol] + 0.35425 L_Arginine [cytosol] + 0.15893 L_Asparagine [cytosol] + 0.000223 Ubiquinol_8 [cytosol] + 0.000223 Biotinyl 5 AMP [cytosol] + 0.002817 Cu2 [cytosol] + 0.000223 2Fe 2S iron sulfur cluster [cytosol] + 0.000223 4Fe 4S iron sulfur cluster [cytosol] + 0.000223 5_Methyltetrahydrofolate [cytosol] + 0.004226 Calcium [cytosol] + 0.004226 Chloride [cytosol] + 0.002817 Co2 [cytosol] + 0.15978 CTP [cytosol] + 0.010804 dATP [cytosol] + 0.01721 dCTP [cytosol] + 0.017423 dGTP [cytosol] + 0.010854 dTTP [cytosol] + 0.00634 Fe3 [cytosol] + 0.000223 Heme_O [cytosol] + 0.24455 L_Isoleucine [cytosol] + 0.15851 potassium [cytosol] + 3e-06 lipoate protein bound [cytosol] + 0.18034 L_Lysine [cytosol] + 0.007044 magnesium [cytosol] + 0.000223 5 10 Methylenetetrahydrofolate [cytosol] + 0.002817 Molybdate [cytosol] + 0.012699 two disacharide linked murein units pentapeptide crosslinked tetrapeptide A2pm D ala middle of chain [periplasm] + 0.002817 nickel [cytosol] + 0.000223 Protoheme [cytosol] + 0.011635 phospho 6 heptosyl 1 3 ethanolaminephosphate 2 phospho 4 heptosyl 1 5 kdo2 lipidA [cytosol] + 0.000223 Pyridoxal 5 phosphate [cytosol] + 0.000223 Riboflavin [cytosol] + 0.000223 Siroheme [cytosol] + 0.003522 Sulfate [cytosol] + 0.13592 L_Tyrosine [cytosol] + 5.5e-05 Undecaprenyl_diphosphate [cytosol] + 0.14322 UTP [cytosol] + 0.38903 L_Valine [cytosol] + 0.002817 Zinc [cytosol] => 46.7502 ADP [cytosol] + 46.7502 H [cytosol] + 46.7467 Phosphate [cytosol] + 0.73868 Diphosphate [cytosol]

Biomass reaction Biomass P putida KT2440 aa DNA RNA ATP murein FA ions: 46.9189 ATP [cytosol] + 41.3974 H2O [cytosol] + 0.000335 Nicotinamide adenine dinucleotide phosphate reduced [cytosol] + 0.000111 Nicotinamide adenine dinucleotide phosphate [cytosol] + 0.26328 L_Proline [cytosol] + 0.010567 Ammonium [cytosol] + 0.004743 Phosphatidylglycerol dihexadecanoyl n C160 [cytosol] + 0.023561 Phosphatidylglycerol dihexadec 9 enoyl n C161 [cytosol] + 0.001578 Phosphatidylglycerol dioctadecanoyl n C180 [cytosol] + 0.010738 Phosphatidylglycerol dioctadec 11 enoyl n C181 [cytosol] + 0.00858 phosphatidylethanolamine dihexadecanoyl n C160 [cytosol] + 0.042623 phosphatidylethanolamine dihexadec 9enoyl n C161 [cytosol] + 0.002855 phosphatidylethanolamine dioctadecanoyl n C180 [cytosol] + 0.019426 phosphatidylethanolamine dioctadec 11 enoyl n C181 [cytosol] + 0.59827 L_Alanine [cytosol] + 0.000167 Coenzyme_A [cytosol] + 0.001786 Nicotinamide adenine dinucleotide [cytosol] + 4.4e-05 Nicotinamide adenine dinucleotide reduced [cytosol] + 9.8e-05 Succinyl_CoA [cytosol] + 0.000279 Acetyl_CoA [cytosol] + 0.30181 L_Glutamate [cytosol] + 0.2107 GTP [cytosol] + 3.1e-05 Malonyl_CoA [cytosol] + 0.000223 Flavin adenine dinucleotide oxidized [cytosol] + 0.003522 Sodium [cytosol] + 0.000223 S Adenosyl L methionine [cytosol] + 0.000223 chorismate [cytosol] + 0.25151 L_Glutamine [cytosol] + 0.28469 L_Aspartate [cytosol] + 0.03327 Putrescine [cytosol] + 0.000223 10_Formyltetrahydrofolate [cytosol] + 0.000223 5 6 7 8 Tetrahydrofolate [cytosol] + 0.43131 Glycine [cytosol] + 0.12629 L_Histidine [cytosol] + 0.62877 L_Leucine [cytosol] + 0.25632 L_Threonine [cytosol] + 0.077592 L_Tryptophan [cytosol] + 0.055652 L_Cysteine [cytosol] + 0.12201 L_Methionine [cytosol] + 0.19104 L_Phenylalanine [cytosol] + 0.30127 L_Serine [cytosol] + 0.00634 Fe2 [cytosol] + 0.35425 L_Arginine [cytosol] + 0.15893 L_Asparagine [cytosol] + 0.000223 Ubiquinol_8 [cytosol] + 0.000223 Biotinyl 5 AMP [cytosol] + 0.002817 Cu2 [cytosol] + 0.000223 2Fe 2S iron sulfur cluster [cytosol] + 0.000223 4Fe 4S iron sulfur cluster [cytosol] + 0.000223 5_Methyltetrahydrofolate [cytosol] + 0.004226 Calcium [cytosol] + 0.004226 Chloride [cytosol] + 0.002817 Co2 [cytosol] + 0.15978 CTP [cytosol] + 0.010804 dATP [cytosol] + 0.01721 dCTP [cytosol] + 0.017423 dGTP [cytosol] + 0.010854 dTTP [cytosol] + 0.00634 Fe3 [cytosol] + 0.000223 Heme_O [cytosol] + 0.24455 L_Isoleucine [cytosol] + 0.15851 potassium [cytosol] + 3e-06 lipoate protein bound [cytosol] + 0.18034 L_Lysine [cytosol] + 0.007044 magnesium [cytosol] + 0.000223 5 10 Methylenetetrahydrofolate [cytosol] + 0.002817 Molybdate [cytosol] + 0.012699 two disacharide linked murein units pentapeptide crosslinked tetrapeptide A2pm D ala middle of chain [periplasm] + 0.002817 nickel [cytosol] + 0.000223 Protoheme [cytosol] + 0.011635 phospho 6 heptosyl 1 3 ethanolaminephosphate 2 phospho 4 heptosyl 1 5 kdo2 lipidA [cytosol] + 0.000223 Pyridoxal 5 phosphate [cytosol] + 0.000223 Riboflavin [cytosol] + 0.000223 Siroheme [cytosol] + 0.003522 Sulfate [cytosol] + 0.13592 L_Tyrosine [cytosol] + 5.5e-05 Undecaprenyl_diphosphate [cytosol] + 0.14322 UTP [cytosol] + 0.38903 L_Valine [cytosol] + 0.002817 Zinc [cytosol] => 46.7502 ADP [cytosol] + 46.7502 H [cytosol] + 46.7467 Phosphate [cytosol] + 0.73868 Diphosphate [cytosol]